RNA degradation - Rhodococcoides fascians PBTS 2
KEGG pathway rhs03018
Organism: Rhodococcoides fascians PBTS 2 (Prokaryotes > Bacteria > Actinomycetota > Rhodococcoides)
The steps and any description are KEGG's general ones. This genome's genes are matched to them by orthology.
Class: Genetic Information Processing > Folding, sorting and degradation

## Genes
rng (A3Q41_04507): Ribonuclease G [K08300; EC 3.1.26.12]
eno (A3Q41_02855): Enolase [K01689; EC 4.2.1.11]
pnp (A3Q41_03673): Polyribonucleotide nucleotidyltransferase [K00962; EC 2.7.7.8]
deaD_1 (A3Q41_00161): ATP-dependent RNA helicase DeaD [K05592; EC 5.6.2.7]
recQ (A3Q41_04499): ATP-dependent DNA helicase RecQ [K03654; EC 5.6.2.4]
A3Q41_00061: hypothetical protein [K03628]
rnj_1 (A3Q41_01889): Ribonuclease J [K12574; EC 3.1.-.-]
rnj_2 (A3Q41_03722): Ribonuclease J [K12574; EC 3.1.-.-]
dnaK_3 (A3Q41_02316): Chaperone protein DnaK [K04043]
groL1 (A3Q41_00665): 60 kDa chaperonin 1 [K04077; EC 5.6.1.7]
groL (A3Q41_01280): 60 kDa chaperonin [K04077; EC 5.6.1.7]
groL2 (A3Q41_03222): 60 kDa chaperonin 2 [K04077; EC 5.6.1.7]
ppk (A3Q41_03553): Polyphosphate kinase [K00937; EC 2.7.4.1]
A3Q41_00644: hypothetical protein [K22468; EC 2.7.4.34]
cca (A3Q41_01562): CCA-adding enzyme [K00974; EC 2.7.7.72, 3.1.3.-, 3.1.4.-]
